Cell Envelope Biosynthesis in Escherichia coli str. K-12 substr. MG1655
Subsystem of m9-EX_glcr_e:10.0-EX_leu__L_e:10.0Context_Model (extrevaro/e-merlin), a genome-scale metabolic model of Escherichia coli str. K-12 substr. MG1655. It holds 55 reactions and 34 genes.
The model file names no subsystems; reactions are grouped by the subsystem or pathway that their identifiers have in BiGG, VMH, KEGG or MetaCyc, so a group may be only a fragment of its pathway.

- (R)-3-Hydroxydecanoyl-[acyl-carrier protein] -> H2O + Trans-Dec-2-enoyl-[acyl-carrier protein] in the cytosol. 3-hydroxyacyl-[acyl-carrier-protein] dehydratase (n-C10:0) (EC 2.3.1.-, 2.3.1.85, 2.3.1.86), encoded by fabZ [b0180] or fabA [b0954].
- (R)-3-Hydroxydodecanoyl-[acyl-carrier protein] -> H2O + Trans-Dodec-2-enoyl-[acyl-carrier protein] in the cytosol. 3-hydroxyacyl-[acyl-carrier-protein] dehydratase (n-C12:0) (EC 2.3.1.-, 2.3.1.85, 2.3.1.86), encoded by fabZ [b0180] or fabA [b0954].
- (R)-3-hydroxy-cis-dodec-5-enoyl-[acyl-carrier protein] -> H2O + Trans-3-cis-5-dodecenoyl-[acyl-carrier protein] in the cytosol. 3-hydroxyacyl-[acyl-carrier-protein] dehydratase (n-C12:1) (EC 4.2.1.61), encoded by fabZ [b0180] or fabA [b0954].
- (R)-3-hydroxy-cis-myristol-7-eoyl-[acyl-carrier protein] -> H2O + Trans-3-cis-7-myristoleoyl-[acyl-carrier protein] in the cytosol. 3-hydroxyacyl-[acyl-carrier-protein] dehydratase (n-C14:1) (EC 4.2.1.61), encoded by fabZ [b0180] or fabA [b0954].
- R-3-hydroxypalmitoyl-[acyl-carrier protein] -> H2O + Trans-Hexadec-2-enoyl-[acyl-carrier protein] in the cytosol. 3-hydroxyacyl-[acyl-carrier-protein] dehydratase (n-C16:0) (EC 2.3.1.-, 2.3.1.85, 2.3.1.86), encoded by fabZ [b0180] or fabA [b0954].
- (R)-3-hydroxy-cis-palm-9-eoyl-[acyl-carrier protein] -> H2O + Trans-3-cis-9-palmitoleoyl-[acyl-carrier protein] in the cytosol. 3-hydroxyacyl-[acyl-carrier-protein] dehydratase (n-C16:1) (EC 4.2.1.61), encoded by fabZ [b0180] or fabA [b0954].
- (R)-3-Hydroxyoctadecanoyl-[acyl-carrier protein] -> H2O + Trans-octadec-2-enoyl-[acyl-carrier protein] in the cytosol. 3-hydroxyacyl-[acyl-carrier-protein] dehydratase (n-C18:0) (EC 2.3.1.-, 4.2.1.-, 4.2.1.61), encoded by fabZ [b0180] or fabA [b0954].
- (R)-3-hydroxy-cis-vacc-11-enoyl-[acyl-carrier protein] -> H2O + Trans-3-cis-11-vacceoyl-[acyl-carrier protein] in the cytosol. 3-hydroxyacyl-[acyl-carrier-protein] dehydratase (n-C18:1) (EC 4.2.1.61), encoded by fabZ [b0180] or fabA [b0954].
- (3R)-3-Hydroxyacyl-[acyl-carrier protein] -> But-2-enoyl-[acyl-carrier protein] + H2O in the cytosol. 3-hydroxyacyl-[acyl-carrier-protein] dehydratase (n-C4:0) (EC 4.2.1.58), encoded by fabZ [b0180] or fabA [b0954].
- (R)-3-Hydroxyhexanoyl-[acyl-carrier protein] -> H2O + Trans-Hex-2-enoyl-[acyl-carrier protein] in the cytosol. 3-hydroxyacyl-[acyl-carrier-protein] dehydratase (n-C6:0) (EC 2.3.1.-, 2.3.1.85, 2.3.1.86), encoded by fabZ [b0180] or fabA [b0954].
- (R)-3-Hydroxyoctanoyl-[acyl-carrier protein] -> H2O + Trans-Oct-2-enoyl-[acyl-carrier protein] in the cytosol. 3-hydroxyacyl-[acyl-carrier-protein] dehydratase (n-C8:0) (EC 2.3.1.-, 2.3.1.85, 2.3.1.86), encoded by fabZ [b0180] or fabA [b0954].
- 2 D-Alanine + ATP C10H12N5O13P3 <-> ADP C10H12N5O10P2 + D-Alanyl-D-alanine + H+ + Phosphate in the cytosol. D-alanine-D-alanine ligase (reversible) (EC 6.3.2.4), encoded by ddlB [b0092] or ddlA [b0381].
- D-Alanyl-D-alanine + ATP C10H12N5O13P3 + UDP-N-acetylmuramoyl-L-alanyl-D-gamma-glutamyl-meso-2,6-diaminopimelate -> ADP C10H12N5O10P2 + H+ + Phosphate + UDP-N-acetylmuramoyl-L-alanyl-D-glutamyl-meso-2,6-diaminopimeloyl-D-alanyl-D-alanine in the cytosol. UDP-N-acetylmuramoyl-L-alanyl-D-glutamyl-meso-2,6-diaminopimeloyl-D-alanyl-D-alanine synthetase (EC 6.3.2.10), encoded by murF [b0086].
- Undecaprenyl phosphate + UDP-N-acetylmuramoyl-L-alanyl-D-glutamyl-meso-2,6-diaminopimeloyl-D-alanyl-D-alanine -> Undecaprenyl-diphospho-N-acetylmuramoyl-L-alanyl-D-glutamyl-meso-2,6-diaminopimeloyl-D-alanyl-D-alanine + UMP C9H11N2O9P in the cytosol. Phospho-N-acetylmuramoyl-pentapeptide-transferase (meso-2,6-diaminopimelate) (EC 2.7.8.13), encoded by mraY [b0087].
- UDP-N-acetyl-D-glucosamine + Undecaprenyl-diphospho-N-acetylmuramoyl-L-alanyl-D-glutamyl-meso-2,6-diaminopimeloyl-D-alanyl-D-alanine -> H+ + Undecaprenyl-diphospho-N-acetylmuramoyl-(N-acetylglucosamine)-L-ala-D-glu-meso-2,6-diaminopimeloyl-D-ala-D-ala + UDP C9H11N2O12P2 in the cytosol. UDP-N-acetylglucosamine-N-acetylmuramyl-(pentapeptide)pyrophosphoryl-undecaprenol N-acetylglucosamine transferase (EC 2.4.1.227), encoded by murG [b0090].
- Acetyl-CoA + D-Glucosamine 1-phosphate -> N-Acetyl-D-glucosamine 1-phosphate + CoA + H+ in the cytosol. Glucosamine-1-phosphate N-acetyltransferase (EC 2.3.1.157, 2.3.1.4), encoded by glmU [b3730].
- N-Acetyl-D-glucosamine 1-phosphate + H+ + UTP C9H11N2O15P3 -> Diphosphate + UDP-N-acetyl-D-glucosamine in the cytosol. UDP-N-acetylglucosamine diphosphorylase (EC 2.7.7.23), encoded by glmU [b3730].
- Phosphoenolpyruvate + UDP-N-acetyl-D-glucosamine -> Phosphate + UDP-N-acetyl-3-O-(1-carboxyvinyl)-D-glucosamine in the cytosol. UDP-N-acetylglucosamine 1-carboxyvinyltransferase (EC 2.5.1.7), encoded by murA [b3189].
- H+ + NADPH + UDP-N-acetyl-3-O-(1-carboxyvinyl)-D-glucosamine -> NADP+ + UDP-N-acetylmuramate in the cytosol. UDP-N-acetylenolpyruvoylglucosamine reductase (EC 1.3.1.98), encoded by murB [b3972].
- L-Alanine + ATP C10H12N5O13P3 + UDP-N-acetylmuramate -> ADP C10H12N5O10P2 + H+ + Phosphate + UDP-N-acetylmuramoyl-L-alanine in the cytosol. UDP-N-acetylmuramoyl-L-alanine synthetase (EC 6.3.2.8), encoded by murC [b0091].
- ATP C10H12N5O13P3 + D-Glutamate + UDP-N-acetylmuramoyl-L-alanine -> ADP C10H12N5O10P2 + H+ + Phosphate + UDP-N-acetylmuramoyl-L-alanyl-D-glutamate in the cytosol. UDP-N-acetylmuramoyl-L-alanyl-D-glutamate synthetase (EC 6.3.2.9), encoded by murD [b0088].
- Meso-2,6-Diaminoheptanedioate + ATP C10H12N5O13P3 + UDP-N-acetylmuramoyl-L-alanyl-D-glutamate -> ADP C10H12N5O10P2 + H+ + Phosphate + UDP-N-acetylmuramoyl-L-alanyl-D-gamma-glutamyl-meso-2,6-diaminopimelate in the cytosol. UDP-N-acetylmuramoyl-L-alanyl-D-glutamyl-meso-2,6-diaminopimelate synthetase (EC 6.3.2.13), encoded by murE [b0085].
- ATP C10H12N5O13P3 [cytosol] + CoA [cytosol] + Decanoate (n-C10:0) [periplasm] + H+ [periplasm] -> AMP C10H12N5O7P [cytosol] + Decanoyl-CoA (n-C10:0CoA) [cytosol] + H+ [cytosol] + Diphosphate [cytosol]. Fatty-acid-CoA ligase (decanoate transport via vectoral Co-A coupling), encoded by fadK [b1701] or fadD [b1805].
- ATP C10H12N5O13P3 [cytosol] + CoA [cytosol] + Dodecanoate (n-C12:0) [periplasm] + H+ [periplasm] -> AMP C10H12N5O7P [cytosol] + Dodecanoyl-CoA (n-C12:0CoA) [cytosol] + H+ [cytosol] + Diphosphate [cytosol]. Fatty-acid-CoA ligase (dodecanoate transport via vectoral Co-A coupling), encoded by fadK [b1701] or fadD [b1805].
- Dodecanoyl-CoA (n-C12:0CoA) + H2O -> Dodecanoate (n-C12:0) + CoA + H+ in the cytosol. Fatty-acid-CoA thioesterase (dodecanoate) (EC 3.1.2.2), encoded by tesB [b0452].
- Acyl carrier protein + ATP C10H12N5O13P3 + Dodecanoate (n-C12:0) -> AMP C10H12N5O7P + Dodecanoyl-ACP (n-C12:0ACP) + Diphosphate in the cytosol. Acyl-[acyl-carrier-protein] synthetase  (n-C12:0) (EC 6.2.1.), encoded by acpP [b1094] and aas [b2836].
- Dodecanoyl-ACP (n-C12:0ACP) + Malonyl-[acyl-carrier protein] + H+ -> Acyl carrier protein + 3-Oxotetradecanoyl-[acyl-carrier protein] + CO2 in the cytosol. 3-oxoacyl-[acyl-carrier-protein] synthase (n-C14:0) (EC 2.3.1.86), encoded by fabF [b1095] or fabB [b2323].
- 3-Oxotetradecanoyl-[acyl-carrier protein] + H+ + NADPH <-> (R)-3-Hydroxytetradecanoyl-[acyl-carrier protein] + NADP+ in the cytosol. 3-oxoacyl-[acyl-carrier-protein] reductase (n-C14:0) (EC 1.1.1.100, 2.3.1.-, 2.3.1.85), encoded by fabG [b1093].
- (R)-3-Hydroxytetradecanoyl-[acyl-carrier protein] -> H2O + Trans-Tetradec-2-enoyl-[acyl-carrier protein] in the cytosol. 3-hydroxyacyl-[acyl-carrier-protein] dehydratase (n-C14:0) (EC 2.3.1.-, 2.3.1.85, 2.3.1.86), encoded by fabZ [b0180] or fabA [b0954].
- Acyl carrier protein + ATP C10H12N5O13P3 + Tetradecanoate (n-C14:0) -> AMP C10H12N5O7P + Myristoyl-ACP (n-C14:0ACP) + Diphosphate in the cytosol. Acyl-[acyl-carrier-protein] synthetase (n-C14:0) (EC 6.2.1.20), encoded by acpP [b1094] and aas [b2836].
- Acyl carrier protein + ATP C10H12N5O13P3 + Hexadecanoate (n-C16:0) -> AMP C10H12N5O7P + Palmitoyl-ACP (n-C16:0ACP) + Diphosphate in the cytosol. Acyl-[acyl-carrier-protein] synthetase  (n-C16:0) (EC 6.2.1.20), encoded by acpP [b1094] and aas [b2836].
- Acyl carrier protein + ATP C10H12N5O13P3 + Hexadecenoate (n-C16:1) -> AMP C10H12N5O7P + Cis-hexadec-9-enoyl-[acyl-carrier protein] (n-C16:1) + Diphosphate in the cytosol. Acyl-[acyl-carrier-protein] synthetase  (n-C16:1), encoded by acpP [b1094] and aas [b2836].
- Acyl carrier protein + ATP C10H12N5O13P3 + Octadecenoate (n-C18:1) -> AMP C10H12N5O7P + Cis-octadec-11-enoyl-[acyl-carrier protein] (n-C18:1) + Diphosphate in the cytosol. Acyl-[acyl-carrier-protein] synthetase  (n-C18:1), encoded by acpP [b1094] and aas [b2836].
- ATP C10H12N5O13P3 [cytosol] + CoA [cytosol] + H+ [periplasm] + Tetradecanoate (n-C14:0) [periplasm] -> AMP C10H12N5O7P [cytosol] + H+ [cytosol] + Diphosphate [cytosol] + Tetradecanoyl-CoA (n-C14:0CoA) [cytosol]. Fatty-acid-CoA ligase (tetradecanoate transport via vectoral Co-A coupling), encoded by fadK [b1701] or fadD [b1805].
- H2O + Tetradecanoyl-CoA (n-C14:0CoA) -> CoA + H+ + Tetradecanoate (n-C14:0) in the cytosol. Fatty-acid-CoA thioesterase (tetradecanoate) (EC 3.1.2.2), encoded by tesB [b0452].
- D-Glucose 1-phosphate + DTTP C10H13N2O14P3 + H+ -> DTDPglucose + Diphosphate in the cytosol. Glucose-1-phosphate thymidylyltransferase (EC 2.7.7.24), encoded by rfbA [b2039] or rffH [b3789].
- DTDPglucose -> DTDP-4-dehydro-6-deoxy-D-glucose + H2O in the cytosol. DTDPglucose 4,6-dehydratase (EC 4.2.1.46), encoded by rfbB [b2041] or rffG [b3788].
- DTDP-4-dehydro-6-deoxy-D-glucose -> DTDP-4-dehydro-6-deoxy-L-mannose in the cytosol. DTDP-4-dehydrorhamnose 3,5-epimerase (EC 5.1.3.13), encoded by rfbC [b2038].
- DTDP-4-dehydro-6-deoxy-L-mannose + H+ + NADPH -> DTDP-L-rhamnose + NADP+ in the cytosol. DTDP-4-dehydrorhamnose reductase (EC 1.1.1.133), encoded by rfbD [b2040].
- ATP C10H12N5O13P3 [cytosol] + CoA [cytosol] + H+ [periplasm] + Tetradecenoate (n-C14:1) [periplasm] -> AMP C10H12N5O7P [cytosol] + H+ [cytosol] + Diphosphate [cytosol] + Tetradecenoyl-CoA (n-C14:1CoA) [cytosol]. Fatty-acid-CoA ligase (tetradecenoate transport via vectoral Co-A coupling), encoded by fadK [b1701] or fadD [b1805].
- ATP C10H12N5O13P3 [cytosol] + CoA [cytosol] + H+ [periplasm] + Hexadecanoate (n-C16:0) [periplasm] -> AMP C10H12N5O7P [cytosol] + H+ [cytosol] + Palmitoyl-CoA (n-C16:0CoA) [cytosol] + Diphosphate [cytosol]. Fatty-acid-CoA ligase (hexadecanoate transport via vectoral Co-A coupling), encoded by fadK [b1701] or fadD [b1805].
- H2O + Palmitoyl-CoA (n-C16:0CoA) -> CoA + H+ + Hexadecanoate (n-C16:0) in the cytosol. Fatty-acid-CoA thioesterase (hexadecanoate) (EC 3.1.2.2, 3.1.2.22), encoded by tesB [b0452].
- ATP C10H12N5O13P3 [cytosol] + CoA [cytosol] + H+ [periplasm] + Hexadecenoate (n-C16:1) [periplasm] -> AMP C10H12N5O7P [cytosol] + H+ [cytosol] + Hexadecenoyl-CoA (n-C16:1CoA) [cytosol] + Diphosphate [cytosol]. Fatty-acid-CoA ligase (hexadecenoate transport via vectoral Co-A coupling), encoded by fadK [b1701] or fadD [b1805].
- H2O + Hexadecenoyl-CoA (n-C16:1CoA) -> CoA + H+ + Hexadecenoate (n-C16:1) in the cytosol. Fatty-acid-CoA thioesterase (hexadecenoate), encoded by tesB [b0452].
- ATP C10H12N5O13P3 [cytosol] + CoA [cytosol] + H+ [periplasm] + Octadecanoate (n-C18:0) [periplasm] -> AMP C10H12N5O7P [cytosol] + H+ [cytosol] + Diphosphate [cytosol] + Stearoyl-CoA (n-C18:0CoA) [cytosol]. Fatty-acid-CoA ligase (octadecanoate transport via vectoral Co-A coupling), encoded by fadK [b1701] or fadD [b1805].
- ATP C10H12N5O13P3 [cytosol] + CoA [cytosol] + H+ [periplasm] + Octadecenoate (n-C18:1) [periplasm] -> AMP C10H12N5O7P [cytosol] + Octadecenoyl-CoA (n-C18:1CoA) [cytosol] + H+ [cytosol] + Diphosphate [cytosol]. Fatty-acid-CoA ligase (octadecenoate transport via vectoral Co-A coupling), encoded by fadK [b1701] or fadD [b1805].
- Octadecenoyl-CoA (n-C18:1CoA) + H2O -> CoA + Octadecenoate (n-C18:1) + H+ in the cytosol. Fatty-acid-CoA thioesterase (octadecenoate), encoded by tesB [b0452].
- ATP C10H12N5O13P3 [cytosol] + CoA [cytosol] + H+ [periplasm] + Hexanoate (n-C6:0) [periplasm] -> AMP C10H12N5O7P [cytosol] + H+ [cytosol] + Hexanoyl-CoA (n-C6:0CoA) [cytosol] + Diphosphate [cytosol]. Fatty-acid-CoA ligase (hexanoate transport via vectoral Co-A coupling), encoded by fadK [b1701] or fadD [b1805].
- ATP C10H12N5O13P3 [cytosol] + CoA [cytosol] + H+ [periplasm] + Octanoate (n-C8:0) [periplasm] -> AMP C10H12N5O7P [cytosol] + H+ [cytosol] + Octanoyl-CoA (n-C8:0CoA) [cytosol] + Diphosphate [cytosol]. Fatty-acid-CoA ligase (octanoate transport via vectoral Co-A coupling), encoded by fadK [b1701] or fadD [b1805].
- H2O + Octanoyl-CoA (n-C8:0CoA) -> CoA + Octanoate (n-C8:0) + H+ in the cytosol. Fatty-acid-CoA thioesterase (octanoate), encoded by tesB [b0452].
- D-Glucose 1-phosphate + H+ + UTP C9H11N2O15P3 -> Diphosphate + UDPglucose in the cytosol. UTP-glucose-1-phosphate uridylyltransferase (irreversible) (EC 2.7.7.64, 2.7.7.9), encoded by galU [b1236].
- D-Glutamate <-> L-Glutamate in the cytosol. Glutamate racemase (EC 5.1.1.3), encoded by murI [b3967].
- D-Fructose 6-phosphate + L-Glutamine -> D-Glucosamine 6-phosphate + L-Glutamate in the cytosol. Glutamine-fructose-6-phosphate transaminase (EC 2.6.1.16), encoded by glmS [b3729].
- D-Glucosamine 1-phosphate <-> D-Glucosamine 6-phosphate in the cytosol. Phosphoglucosamine mutase (EC 5.4.2.10), encoded by glmM [b3176].
- H2O + Undecaprenyl diphosphate -> H+ + Phosphate + Undecaprenyl phosphate in the cytosol. Undecaprenyl-diphosphatase, encoded by ybjG [b0841] or pgpB [b1278] or bacA [b3057].